Cardiolipin Biosynthesis CL(a-13:0/i-14:0/i-18:0/i-12:0) (SMP0046120, PW047026)

Organism: Homo sapiens
Category: Disease

Steps:
1. NADH + Dihydroxyacetone phosphate + Hydrogen Ion => NAD + Glycerol 3-phosphate; enzyme: Glycerol-3-phosphate dehydrogenase [NAD(+)], cytoplasmic (GPD1)
2. Anteisotridecanoyl-CoA + Glycerol 3-phosphate => Coenzyme A + LPA(a-13:0/0:0); enzyme: Glycerol-3-phosphate acyltransferase 1, mitochondrial (GPAM)
3. LPA(a-13:0/0:0) + Isotetradecanoyl-CoA => Coenzyme A + PA(a-13:0/i-14:0); enzyme: 1-acyl-sn-glycerol-3-phosphate acyltransferase epsilon (AGPAT5)
4. Cytidine triphosphate + PA(a-13:0/i-14:0) => CDP-DG(a-13:0/i-14:0) + Pyrophosphate; enzyme: Phosphatidate cytidylyltransferase 2 (CDS2); EC 2.7.7.41
5. CDP-DG(a-13:0/i-14:0) + Glycerol 3-phosphate => Cytidine monophosphate + PGP(a-13:0/i-14:0); enzyme: CDP-diacylglycerol--glycerol-3-phosphate 3-phosphatidyltransferase, mitochondrial (PGS1); EC 2.7.8.5
6. Water + PGP(a-13:0/i-14:0) => PG(a-13:0/i-14:0) + Phosphate; enzyme: Phosphatidylglycerophosphatase and protein-tyrosine phosphatase 1 (PTPMT1)
7. CDP-DG(i-18:0/i-12:0) + PG(a-13:0/i-14:0) => CL(a-13:0/i-14:0/i-18:0/i-12:0) + Cytidine monophosphate; enzyme: Cardiolipin synthase (CRLS1)

Linked pathways:
Glycolysis via Dihydroxyacetone phosphate

Proteins:
Phosphatidate cytidylyltransferase 2 (CDS2, O95674); Cardiolipin synthase (CRLS1, Q9UJA2); CDP-diacylglycerol--glycerol-3-phosphate 3-phosphatidyltransferase, mitochondrial (PGS1, Q32NB8); Glycerol-3-phosphate acyltransferase 1, mitochondrial (GPAM, Q9HCL2); Glycerol-3-phosphate dehydrogenase [NAD(+)], cytoplasmic (GPD1, P21695); Phosphatidylglycerophosphatase and protein-tyrosine phosphatase 1 (PTPMT1, Q8WUK0); 1-acyl-sn-glycerol-3-phosphate acyltransferase epsilon (AGPAT5, Q9NUQ2)

Metabolites:
Anteisotridecanoyl-CoA; CDP-DG(a-13:0/i-14:0); CDP-DG(i-18:0/i-12:0); CL(a-13:0/i-14:0/i-18:0/i-12:0); Coenzyme A; Cytidine monophosphate; Cytidine triphosphate; Dihydroxyacetone phosphate; Glycerol 3-phosphate; Hydrogen Ion; Isotetradecanoyl-CoA; LPA(a-13:0/0:0); NAD; NADH; PA(a-13:0/i-14:0); PG(a-13:0/i-14:0); PGP(a-13:0/i-14:0); Phosphate; Pyrophosphate; Water

Description:
Cardiolipin (CL) is an important component of the inner mitochondrial membrane where it constitutes about 20% of the total lipid composition. It is essential for the optimal function of numerous enzymes that are involved in mitochondrial energy metabolism. (Wikipedia) Cardiolipin biosynthesis occurs mainly in the mitochondria, but there also exists an alternative synthesis route for CDP-diacylglycerol that takes place in the endoplasmic reticulum. This second route may supplement this pathway. All membrane-localized enzymes are coloured dark green in the image. First, dihydroxyacetone phosphate (or glycerone phosphate) from glycolysis is used by the cytosolic enzyme glycerol-3-phosphate dehydrogenase [NAD(+)] to synthesize sn-glycerol 3-phosphate. Second, the mitochondrial outer membrane enzyme glycerol-3-phosphate acyltransferase esterifies an acyl-group to the sn-1 position of sn-glycerol 3-phosphate to form 1-acyl-sn-glycerol 3-phosphate (lysophosphatidic acid or LPA). Third, the enzyme 1-acyl-sn-glycerol-3-phosphate acyltransferase converts LPA into phosphatidic acid (PA or 1,2-diacyl-sn-glycerol 3-phosphate) by esterifying an acyl-group to the sn-2 position of the glycerol backbone. PA is then transferred to the inner mitochondrial membrane to continue cardiolipin synthesis. Fourth, magnesium-dependent phosphatidate cytidylyltransferase catalyzes the conversion of PA into CDP-diacylglycerol. Fifth, CDP-diacylglycerol--glycerol-3-phosphate 3-phosphatidyltransferase synthesizes phosphatidylglycerophosphate (PGP). Sixth, phosphatidylglycerophosphatase and protein-tyrosine phosphatase dephosphorylates PGP to form phosphatidylglycerol (PG). Last, cardiolipin synthase catalyzes the synthesis of cardiolipin by transferring a phosphatidyl group from a second CDP-diacylglycerol to PG. It requires a divalent metal cation cofactor. Newly synthesized cardiolipins undergo remodeling, a process carried out by the enzyme tafazzin. A mutated tafazzin gene disrupts this post-synthetic remodeling and causes Barth syndrome (BTHS), an X-linked human disease (PMID: 16973164). BTHS patients seem to lack acyl specificity and consequently, many potential cardiolipin species can exist (PMID: 16226238).

References:
PMID 16678169, PMID 21173190, PMID 22409430, PMID 18238778, PMID 16460752, PMID 24549054, PMID 7772607, PMID 14702039, PMID 17974005